Arginine and proline metabolism in an organism or community that the file does not name
Subsystem of F3R08 (sirno/niche_expansion_data), a genome-scale metabolic model of an organism or community that the file does not name. It holds 35 reactions and 37 genes.
The model file names no subsystems; reactions are grouped by the subsystem or pathway that their identifiers have in BiGG, VMH, KEGG or MetaCyc, so a group may be only a fragment of its pathway.

1. Acetylornithine deacetylase (ACODA), EC 3.5.1.16
   N2-Acetyl-L-ornithine + H2O => Acetate + Ornithine  (cytosol)
   Genes: SEED_fig_6666666_304738_peg_1646 or SEED_fig_6666666_304738_peg_670

2. Ornithine carbamoyltransferase (OCBT), EC 2.1.3.3
   Carbamoyl phosphate + Ornithine <=> L-Citrulline + H+ + Phosphate  (cytosol)
   Genes: SEED_fig_6666666_304738_peg_2570 or SEED_fig_6666666_304738_peg_3317

3. Argininosuccinate synthase (ARGSS), EC 6.3.4.5
   L-Aspartate + ATP + L-Citrulline => AMP + N(omega)-(L-Arginino)succinate + H+ + Diphosphate  (cytosol)
   Genes: SEED_fig_6666666_304738_peg_5

4. Argininosuccinate lyase (ARGSL), EC 4.3.2.1
   N(omega)-(L-Arginino)succinate <=> L-Arginine + Fumarate  (cytosol)
   Genes: SEED_fig_6666666_304738_peg_3030

5. Arginine decarboxylase (ARGDC), EC 4.1.1.19
   L-Arginine + H+ => Agmatine + CO2  (cytosol)
   Genes: SEED_fig_6666666_304738_peg_3002

6. Arginine succinyltransferase (AST), EC 2.3.1.109
   L-Arginine + Succinyl-CoA => CoA + H+ + N2-Succinyl-L-arginine  (cytosol)
   Genes: SEED_fig_6666666_304738_peg_1896 or (SEED_fig_6666666_304738_peg_1895 and SEED_fig_6666666_304738_peg_1896)

7. Succinylarginine dihydrolase (SADH), EC 3.5.3.23
   2 H+ + 2 H2O + N2-Succinyl-L-arginine => CO2 + 2 Ammonium + N2-Succinyl-L-ornithine  (cytosol)
   Genes: SEED_fig_6666666_304738_peg_1898

8. Succinylornithine transaminase (SOTA), EC 2.6.1.81
   2-Oxoglutarate + N2-Succinyl-L-ornithine => L-Glutamate + N2-Succinyl-L-glutamate 5-semialdehyde  (cytosol)
   Genes: SEED_fig_6666666_304738_peg_1894

9. N-acetylglutamate synthase (ACGS), EC 2.3.1.1
   Acetyl-CoA + L-Glutamate => N-Acetyl-L-glutamate + CoA + H+  (cytosol)
   Genes: SEED_fig_6666666_304738_peg_1647 or SEED_fig_6666666_304738_peg_2449

10. Acetylglutamate kinase (ACGK), EC 2.7.2.8
   N-Acetyl-L-glutamate + ATP => N-Acetyl-L-glutamyl 5-phosphate + ADP  (cytosol)
   Genes: SEED_fig_6666666_304738_peg_1644

11. N-acetyl-g-glutamyl-phosphate reductase (AGPR), EC 1.2.1.38
   N-Acetyl-L-glutamate 5-semialdehyde + NADP+ + Phosphate <=> N-Acetyl-L-glutamyl 5-phosphate + H+ + NADPH  (cytosol)
   Genes: SEED_fig_6666666_304738_peg_2931

12. Acetylornithine transaminase (ACOTA), EC 2.6.1.11
   N2-Acetyl-L-ornithine + 2-Oxoglutarate <=> N-Acetyl-L-glutamate 5-semialdehyde + L-Glutamate  (cytosol)
   Genes: SEED_fig_6666666_304738_peg_1894

13. N-acetylornithine deacetylase (NACODA)
   N-Acetyl-L-glutamate 5-semialdehyde + H2O => Acetate + L-Glutamate 5-semialdehyde  (cytosol)
   Genes: SEED_fig_6666666_304738_peg_670

14. L-glutamate 5-semialdehyde dehydratase (spontaneous) (G5SADs)
   L-Glutamate 5-semialdehyde => 1-Pyrroline-5-carboxylate + H+ + H2O  (cytosol)
   Genes: none (spontaneous)

15. 1-pyrroline-5-carboxylate dehydrogenase (P5CD), EC 1.5.1.12
   1-Pyrroline-5-carboxylate + 2 H2O + NAD+ => L-Glutamate + H+ + NADH  (cytosol)
   Genes: SEED_fig_6666666_304738_peg_2239

16. Glutamate 5-kinase (GLU5K), EC 2.7.2.11
   ATP + L-Glutamate => ADP + L-Glutamate 5-phosphate  (cytosol)
   Genes: SEED_fig_6666666_304738_peg_3454

17. Glutamate-5-semialdehyde dehydrogenase (G5SD), EC 1.2.1.41
   L-Glutamate 5-phosphate + H+ + NADPH => L-Glutamate 5-semialdehyde + NADP+ + Phosphate  (cytosol)
   Genes: SEED_fig_6666666_304738_peg_2474

18. Pyrroline-5-carboxylate reductase (P5CR), EC 1.5.1.2
   1-Pyrroline-5-carboxylate + 2 H+ + NADPH => NADP+ + L-Proline  (cytosol)
   Genes: SEED_fig_6666666_304738_peg_2986

19. Proline dehydrogenase (PROD2), EC 1.5.99.8
   FAD + L-Proline => 1-Pyrroline-5-carboxylate + FADH2 + H+  (cytosol)
   Genes: SEED_fig_6666666_304738_peg_2239

20. Succinylglutamic semialdehyde dehydrogenase (SGSAD), EC 1.2.1.71
   H2O + NAD+ + N2-Succinyl-L-glutamate 5-semialdehyde => 2 H+ + NADH + N2-Succinyl-L-glutamate  (cytosol)
   Genes: SEED_fig_6666666_304738_peg_1897

21. Succinylglutamate desuccinylase (SGDS), EC 3.5.1.96
   H2O + N2-Succinyl-L-glutamate => L-Glutamate + Succinate  (cytosol)
   Genes: SEED_fig_6666666_304738_peg_1902

22. Adenosylmethionine decarboxylase (ADMDC), EC 4.1.1.50
   S-Adenosyl-L-methionine + H+ => S-Adenosylmethioninamine + CO2  (cytosol)
   Genes: SEED_fig_6666666_304738_peg_1652

23. Spermidine synthase (SPMS), EC 2.5.1.16
   S-Adenosylmethioninamine + Putrescine => 5-Methylthioadenosine + H+ + Spermidine  (cytosol)
   Genes: SEED_fig_6666666_304738_peg_3001

24. 5  methylthioadenosine phosphorylase (MTAP), EC 2.4.2.28
   5-Methylthioadenosine + Phosphate => Adenine + 5-Methylthio-5-deoxy-D-ribose 1-phosphate  (cytosol)
   Genes: SEED_fig_6666666_304738_peg_116

25. 5-methylthioribose-1-phosphate isomerase (MTRI), EC 5.3.1.23
   5-Methylthio-5-deoxy-D-ribose 1-phosphate <=> 5-Methylthio-5-deoxy-D-ribulose 1-phosphate  (cytosol)
   Genes: SEED_fig_6666666_304738_peg_1109

26. 5-Methylthio-5-deoxy-D-ribulose 1-phosphate dehydratase (MDRPD), EC 4.2.1.109
   5-Methylthio-5-deoxy-D-ribulose 1-phosphate => H2O + 2,3-diketo-5-methylthio-1-phosphopentane  (cytosol)
   Genes: SEED_fig_6666666_304738_peg_1013

27. 2 3 diketo 5 methylthio 1 phosphopentane degradation reaction (DKMPPD2)
   3 H2O + 2,3-diketo-5-methylthio-1-phosphopentane => Formate + 6 H+ + Phosphate + 2-keto-4-methylthiobutyrate  (cytosol)
   Genes: SEED_fig_6666666_304738_peg_1015

28. Aminopeptidase (pro-gly) (AMPTASEPG)
   H2O + L-Prolinylglycine => Glycine + L-Proline  (cytosol)
   Genes: SEED_fig_6666666_304738_peg_1068 or SEED_fig_6666666_304738_peg_2832

29. Arginine decarboxylase (ARGDCpp), EC 4.1.1.19
   L-Arginine + H+ => Agmatine + CO2  (periplasm)
   Genes: SEED_fig_6666666_304738_peg_3002

30. Carbamoyl-phosphate synthase (glutamine-hydrolysing) (CBPS), EC 6.3.5.5
   2 ATP + L-Glutamine + H2O + Bicarbonate => 2 ADP + Carbamoyl phosphate + L-Glutamate + 2 H+ + Phosphate  (cytosol)
   Genes: SEED_fig_6666666_304738_peg_1859 or SEED_fig_6666666_304738_peg_1860 or SEED_fig_6666666_304738_peg_435 or (SEED_fig_6666666_304738_peg_1859 and SEED_fig_6666666_304738_peg_1860)

31. Putrescine Transaminase (PTRCTA), EC 2.6.1.82
   2-Oxoglutarate + Putrescine => 4-Aminobutanal + L-Glutamate  (cytosol)

32. Aminobutyraldehyde dehydrogenase (ABUTD), EC 1.2.1.3
   4-Aminobutanal + H2O + NAD+ => 4-Aminobutanoate + 2 H+ + NADH  (cytosol)
   Genes: SEED_fig_6666666_304738_peg_831

33. 4-aminobutyrate transaminase (ABTA), EC 2.6.1.19
   4-Aminobutanoate + 2-Oxoglutarate => L-Glutamate + Succinic semialdehyde  (cytosol)
   Genes: SEED_fig_6666666_304738_peg_1295

34. Succinate-semialdehyde dehydrogenase (NAD) (SSALx), EC 1.2.1.24
   H2O + NAD+ + Succinic semialdehyde => 2 H+ + NADH + Succinate  (cytosol)
   Genes: SEED_fig_6666666_304738_peg_176

35. Succinate-semialdehyde dehydrogenase (NADP) (SSALy), EC 1.2.1.79
   H2O + NADP+ + Succinic semialdehyde => 2 H+ + NADPH + Succinate  (cytosol)
   Genes: SEED_fig_6666666_304738_peg_1554 or SEED_fig_6666666_304738_peg_176 or SEED_fig_6666666_304738_peg_3357

Genes: SEED_fig_6666666_304738_peg_1295, SEED_fig_6666666_304738_peg_831, SEED_fig_6666666_304738_peg_1644, SEED_fig_6666666_304738_peg_1647, SEED_fig_6666666_304738_peg_2449, SEED_fig_6666666_304738_peg_1646, SEED_fig_6666666_304738_peg_670, SEED_fig_6666666_304738_peg_1894, SEED_fig_6666666_304738_peg_1652, SEED_fig_6666666_304738_peg_2931, SEED_fig_6666666_304738_peg_1068, SEED_fig_6666666_304738_peg_2832, SEED_fig_6666666_304738_peg_3002, SEED_fig_6666666_304738_peg_3030, SEED_fig_6666666_304738_peg_5, SEED_fig_6666666_304738_peg_1896, SEED_fig_6666666_304738_peg_1895, SEED_fig_6666666_304738_peg_1859, SEED_fig_6666666_304738_peg_1860, SEED_fig_6666666_304738_peg_435, SEED_fig_6666666_304738_peg_1015, SEED_fig_6666666_304738_peg_2474, SEED_fig_6666666_304738_peg_3454, SEED_fig_6666666_304738_peg_1013, SEED_fig_6666666_304738_peg_116, SEED_fig_6666666_304738_peg_1109, SEED_fig_6666666_304738_peg_2570, SEED_fig_6666666_304738_peg_3317, SEED_fig_6666666_304738_peg_2239, SEED_fig_6666666_304738_peg_2986, SEED_fig_6666666_304738_peg_1898, SEED_fig_6666666_304738_peg_1902, SEED_fig_6666666_304738_peg_1897, SEED_fig_6666666_304738_peg_3001, SEED_fig_6666666_304738_peg_176, SEED_fig_6666666_304738_peg_1554, SEED_fig_6666666_304738_peg_3357